Glycolysis in an organism or community that the file does not name
Subsystem of SRR9220620.asm1 (Gibbons-Lab/2021_microbiome_course_data), a genome-scale metabolic model of an organism or community that the file does not name. It holds 4 reactions and 3 genes.
The model file names no subsystems; reactions are grouped by the subsystem or pathway that their identifiers have in BiGG, VMH, KEGG or MetaCyc, so a group may be only a fragment of its pathway.

1. Dehydrogluconokinase, EC 2.7.1.13
   2-Dehydro-D-gluconate + ATP + 2 H+ => 6-Phospho-2-dehydro-D-gluconate + ADP  (cytosol)
   Genes: k141_77_30

2. Phosphogluconate 2 dehydrogenase, EC 1.1.1.43
   6-Phospho-2-dehydro-D-gluconate + NADPH <=> 6-Phospho-D-gluconate + 2 H+ + NADP+  (cytosol)
   Genes: k141_17_44

3. Gluconate 2 dehydrogenase  periplasm
   D-Gluconate [periplasm] + Ubiquinone-8 [cytosol] <=> 2-Dehydro-D-gluconate [periplasm] + Ubiquinol-8 [cytosol]

4. PDH2
   CoA + FMN C17H19N4O9P + H+ + Pyruvate => Acetyl-CoA + CO2 + Reduced FMN  (cytosol)
   Genes: k141_132_25